D-Glutamine and D-glutamate metabolism in Xylanibacter ruminicola 23
Subsystem of KBase model GCF_000025925.1, a genome-scale metabolic model of Xylanibacter ruminicola 23. It holds 3 reactions and 3 genes.
The model file names no subsystems; reactions are grouped by the subsystem or pathway that their identifiers have in BiGG, VMH, KEGG or MetaCyc, so a group may be only a fragment of its pathway.

1. UDP-N-acetylmuramate:L-alanine ligase (ADP-forming) (rxn02286_c0), EC 6.3.2.8
   ATP + L-Alanine + UDP-MurNAc => ADP + Phosphate + H+ + UDP-N-acetylmuramoyl-L-alanine  (cytosol)
   Genes: murC [PRU_RS12020]

2. UDP-N-acetylmuramoyl-L-alanine:D-glutamate ligase(ADP-forming) (rxn02008_c0), EC 6.3.2.9
   ATP + D-Glutamate + UDP-N-acetylmuramoyl-L-alanine => ADP + Phosphate + H+ + UDP-N-acetylmuramoyl-L-alanyl-D-glutamate  (cytosol)
   Genes: murD [PRU_RS12005]

3. glutamate racemase (rxn00193_c0), EC 5.1.1.3
   L-Glutamate <=> D-Glutamate  (cytosol)
   Genes: murI [PRU_RS11790]

Genes: murC, murD, murI